# RNA polymerase - Acinetobacter sp. 2019-01-05
KEGG pathway aczq03020
Organism: Acinetobacter sp. 2019-01-05 (Prokaryotes > Bacteria > other Gammaproteobacteria > Acinetobacter)
Projected from a reference pathway through KEGG orthologs, so not all of it need apply to this organism.
Only part of this genome's gene assignments is listed here.
Class: Genetic Information Processing > Transcription

Genes:
  rpoA (SC192_02225): DNA-directed RNA polymerase subunit alpha [K03040; EC 2.7.7.6]
  rpoB (SC192_17010): DNA-directed RNA polymerase subunit beta [K03043; EC 2.7.7.6]
  rpoC (SC192_17005): DNA-directed RNA polymerase subunit beta' [K03046; EC 2.7.7.6]
  rpoZ (SC192_01620): DNA-directed RNA polymerase subunit omega [K03060; EC 2.7.7.6]
